AGORA2 Staphylococcus aureus M0934: CoA synthesis
Organism: Staphylococcus aureus M0934
11 reactions and 10 genes.

1. acyl-carrier protein synthase, EC 2.7.8.7
   apoprotein + CoA => acyl carrier protein + H+ + adenosine 3,5-bismonophosphate(4-)  (cytosol)
   Genes: U3O_RS06250

2. 3-methyl-2-oxobutanoate hydroxymethyltransferase, EC 2.1.2.11
   3-methyl-2-oxobutanoate + H2O + 5,10-Methylenetetrahydrofolate => 2-Dehydropantoate + 5,6,7,8-Tetrahydrofolate  (cytosol)
   Genes: 1158701.3.916.peg

3. 2-dehydropantoate 2-reductase, EC 1.1.1.169
   2-Dehydropantoate + H+ + NADPH => NADP+ + (R)-Pantoate  (cytosol)
   Genes: 1158701.3.762.peg or 1158701.3.917.peg

4. pantothenate synthase, EC 6.3.2.1
   beta-alanine + ATP + (R)-Pantoate => AMP + H+ + (R)-Pantothenate + Diphosphate  (cytosol)
   Genes: 1158701.3.915.peg

5. Pantothenate Kinase, EC 2.7.1.33
   ATP + (R)-Pantothenate => D-4-Phosphopantothenate + ADP + H+  (cytosol)
   Genes: 1158701.3.453_8.peg

6. Phosphopantothenate-Cysteine Ligase, EC 6.3.2.-, 6.3.2.5
   D-4-Phosphopantothenate + ATP + L-cysteine => N-((R)-4-Phosphopantothenoyl)-L-cysteine + AMP + H+ + Diphosphate  (cytosol)
   Genes: U3O_RS15020

7. Phosphopantothenoylcysteine Decarboxylase, EC 4.1.1.36
   N-((R)-4-Phosphopantothenoyl)-L-cysteine + H+ => CO2 + Pantetheine 4-phosphate  (cytosol)
   Genes: 1158701.3.2152.peg

8. Phosphopantetheine Adenylyltransferase (Ec 2.7.7.3)
   ATP + H+ + Pantetheine 4-phosphate => Dephospho-CoA + Diphosphate  (cytosol)
   Genes: 1158701.3.2007_15.peg

9. Dephospho Coenzyme A Kinase, EC 2.7.1.24
   ATP + Dephospho-CoA => ADP + CoA + H+  (cytosol)
   Genes: 1158701.3.28_12.peg

10. ATP:Pantothenate 4-Phosphotransferase, EC 2.7.1.33
   ATP + pantetheine <=> ADP + H+ + Pantetheine 4-phosphate  (cytosol)
   Genes: 1158701.3.453_8.peg

11. (R)-4-Phosphopantothenate:L-Cysteine Ligase Ec:6.3.2.5
   D-4-Phosphopantothenate + CTP + L-cysteine => N-((R)-4-Phosphopantothenoyl)-L-cysteine + CMP + H+ + Diphosphate  (cytosol)
   Genes: 1158701.3.2152.peg